A KEGG organism pathway
Organism: Geobacillus kaustophilus (Prokaryotes > Bacteria > Bacilli > Geobacillus) (part 4 of 8)
Projected from a reference pathway through KEGG orthologs, so not all of it need apply to this organism.

Reaction sequence 47
Alternative to steps 1-3: Pyruvate <=> Acetyl-CoA. Pyruvate + CoA + NAD+ <=> Acetyl-CoA + CO2 + NADH + H+ (R00209, EC 1.2.1.104). Catalysed by pyruvate dehydrogenase E1 component subunit alpha: GK1058, GK3217; pyruvate dehydrogenase E1 component subunit beta: GK1059, GK3216; dihydrolipoyl dehydrogenase: GK1061, GK2379; pyruvate dehydrogenase E2 component (dihydrolipoyllysine-residue acetyltransferase): GK0712, GK1060, GK3218. Alternatively: 2 Reduced ferredoxin + Acetyl-CoA + CO2 + 2 H+ <=> 2 Oxidized ferredoxin + Pyruvate + CoA (R01196, EC 1.2.7.11). Catalysed by 2-oxoglutarate/2-oxoacid ferredoxin oxidoreductase subunit alpha: GK1301; 2-oxoglutarate/2-oxoacid ferredoxin oxidoreductase subunit beta: GK1302.
(4) Enzyme N6-(dihydrolipoyl)lysine <=> Enzyme N6-(lipoyl)lysine. Reaction R07618 (GK1061, GK2379), as in step 6 of reaction sequence 3.

Reaction sequence 48
(1) Phosphatidate <=> CDP-diacylglycerol. CTP + Phosphatidate <=> Diphosphate + CDP-diacylglycerol (R01799, EC 2.7.7.41). Catalysed by phosphatidate cytidylyltransferase: GK1254.
(2) CDP-diacylglycerol <=> Phosphatidylserine. CDP-diacylglycerol + L-Serine <=> CMP + Phosphatidylserine (R01800, EC 2.7.8.8). Catalysed by CDP-diacylglycerol---serine O-phosphatidyltransferase: GK2529.
(3) Phosphatidylserine <=> Phosphatidylethanolamine. Phosphatidylserine <=> Phosphatidylethanolamine + CO2 (R02055, EC 4.1.1.65). Catalysed by phosphatidylserine decarboxylase: GK2528.

Reaction sequence 49
(1) Carbamoyl phosphate + L-Ornithine <=> L-Citrulline. Carbamoyl phosphate + L-Ornithine <=> Orthophosphate + L-Citrulline (R01398, EC 2.1.3.3). Catalysed by ornithine carbamoyltransferase: GK0796.
(2) L-Citrulline + L-Aspartate <=> N-(L-Arginino)succinate. ATP + L-Citrulline + L-Aspartate <=> AMP + Diphosphate + N-(L-Arginino)succinate (R01954, EC 6.3.4.5). Catalysed by argininosuccinate synthase: argG (GK2757).
(3) N-(L-Arginino)succinate <=> L-Arginine + Fumarate. N-(L-Arginino)succinate <=> Fumarate + L-Arginine (R01086, EC 4.3.2.1). Catalysed by argininosuccinate lyase: GK2756.

Reaction sequence 50
(1) Octanoyl-[acp] <=> [Glycine cleavage system H]-N6-octanoyl-L-lysine. Octanoyl-[acp] + Glycine cleavage system H <=> [Glycine cleavage system H]-N6-octanoyl-L-lysine + Acyl-carrier protein (R12428, EC 2.3.1.181). Catalysed by lipoyl(octanoyl) transferase: GK2420.
(2) [Glycine cleavage system H]-N6-octanoyl-L-lysine <=> Dihydrolipoylprotein. [Glycine cleavage system H]-N6-octanoyl-L-lysine + [Fe-S] cluster scaffold protein carrying a [4Fe-4S]2+ cluster + 2 S-Adenosyl-L-methionine + 2 Reduced [2Fe-2S] ferredoxin + 8 H+ <=> Dihydrolipoylprotein + [Fe-S] cluster scaffold protein + 2 Hydrogen sulfide + 4 Fe2+ + 2 L-Methionine + 2 5'-Deoxyadenosine + 2 Oxidized [2Fe-2S] ferredoxin (R12424, EC 2.8.1.8). Catalysed by lipoyl synthase: GK2974.
(3) Dihydrolipoylprotein <=> Enzyme N6-(dihydrolipoyl)lysine. Dihydrolipoylprotein + Lipoyl-carrier protein E2 <=> Glycine cleavage system H + Enzyme N6-(dihydrolipoyl)lysine (R12432, EC 2.3.1.204). Catalysed by lipoyl-[GcvH]:protein N-lipoyltransferase: GK3414.

Reaction sequence 51
(1) D-Fructose 6-phosphate <=> D-Mannose 6-phosphate. D-Mannose 6-phosphate <=> D-Fructose 6-phosphate (R00772, EC 5.3.1.8). Catalysed by mannose-6-phosphate isomerase: GK3464.
(2) D-Mannose 6-phosphate <=> D-Mannose 1-phosphate (R01818, EC 5.4.2.8). Catalysed by phosphomannomutase / phosphoglucomutase: GK0363.
(3) D-Mannose 1-phosphate <=> GDP-mannose. GTP + D-Mannose 1-phosphate <=> Diphosphate + GDP-mannose (R00885, EC 2.7.7.13). Catalysed by mannose-1-phosphate guanylyltransferase: GK0360; mannose-1-phosphate guanylyltransferase: GK3304.

Reaction sequence 52
(1) L-Serine <=> O-Acetyl-L-serine. L-Serine + Acetyl-CoA <=> O-Acetyl-L-serine + CoA (R00586, EC 2.3.1.30). Catalysed by serine O-acetyltransferase: GK0084, GK3309.
(2) O-Acetyl-L-serine + Hydrogen sulfide <=> L-Cysteine. O-Acetyl-L-serine + Hydrogen sulfide <=> L-Cysteine + Acetate (R00897, EC 2.5.1.47). Catalysed by cysteine synthase: GK0065, GK1525.

Reaction sequence 53
(1) Acetyl-CoA <=> Acetyl phosphate. Acetyl-CoA + Orthophosphate <=> CoA + Acetyl phosphate (R00230, EC 2.3.1.8). Catalysed by phosphate acetyltransferase: GK3415; putative phosphotransacetylase: GK0959.
(2) Acetyl phosphate <=> Acetate. ATP + Acetate <=> ADP + Acetyl phosphate (R00315, EC 2.7.2.1). Catalysed by acetate kinase: GK2785.

Reaction sequence 54
(1) UDP-glucose <=> UDP-glucuronate. UDP-glucose + H2O + 2 NAD+ <=> UDP-glucuronate + 2 NADH + 2 H+ (R00286, EC 1.1.1.22). Catalysed by UDPglucose 6-dehydrogenase: GK0840, GK3254.
(2) UDP-glucuronate <=> UDP-D-galacturonate (R01385, EC 5.1.3.6). Catalysed by UDP-glucuronate 4-epimerase: GK2682.

Reaction sequence 55
(1) Uroporphyrinogen III <=> Precorrin 2. Reaction R03194 (GK0413, GK1792), as in step 6 of reaction sequence 18.
(2) Precorrin 2 <=> Sirohydrochlorin. Reaction R03947 (GK0404), as in step 7 of reaction sequence 18.
(3) Sirohydrochlorin <=> Cobalt-sirohydrochlorin. Sirohydrochlorin + Cobalt ion <=> Cobalt-sirohydrochlorin + 2 H+ (R05807, EC 4.99.1.3). Catalysed by sirohydrochlorin cobaltochelatase: GK1804.
(4) Cobalt-sirohydrochlorin <=> Cobalt-factor III. Cobalt-sirohydrochlorin + S-Adenosyl-L-methionine <=> Cobalt-factor III + S-Adenosyl-L-homocysteine (R05808, EC 2.1.1.151). Catalysed by precorrin-2/cobalt-factor-2 C20-methyltransferase: GK1799.
(5) Cobalt-factor III <=> Cobalt-precorrin 4. S-Adenosyl-L-methionine + Cobalt-factor III + Reduced acceptor <=> S-Adenosyl-L-homocysteine + Cobalt-precorrin 4 + Acceptor (R11580, EC 2.1.1.272). Catalysed by cobalt-factor III methyltransferase: GK1805.
(6) Cobalt-precorrin 4 <=> Cobalt-precorrin 5A. Cobalt-precorrin 4 + S-Adenosyl-L-methionine <=> Cobalt-precorrin 5A + S-Adenosyl-L-homocysteine (R05810, EC 2.1.1.271). Catalysed by precorrin-4/cobalt-precorrin-4 C11-methyltransferase: GK1798.
(7) Cobalt-precorrin 5A <=> Cobalt-precorrin 5B. Cobalt-precorrin 5A + H2O <=> Cobalt-precorrin 5B + Acetaldehyde (R07772, EC 3.7.1.12). Catalysed by cobalt-precorrin 5A hydrolase: GK1797.
(8) Cobalt-precorrin 5B <=> Cobalt-precorrin 6. Cobalt-precorrin 5B + S-Adenosyl-L-methionine <=> Cobalt-precorrin 6 + S-Adenosyl-L-homocysteine (R07773, EC 2.1.1.195). Catalysed by cobalt-precorrin-5B (C1)-methyltransferase: GK1801.
(9) Cobalt-precorrin 6 <=> Cobalt-dihydro-precorrin 6. Cobalt-precorrin 6 + NADH + H+ <=> Cobalt-dihydro-precorrin 6 + NAD+ (R05812, EC 1.3.1.106). Catalysed by precorrin-6A/cobalt-precorrin-6A reductase: GK1803.
(10) Cobalt-dihydro-precorrin 6 <=> Cobalt-precorrin 7. Cobalt-dihydro-precorrin 6 + S-Adenosyl-L-methionine <=> Cobalt-precorrin 7 + S-Adenosyl-L-homocysteine + CO2 (R07774, EC 2.1.1.196). Catalysed by precorrin-6B C5,15-methyltransferase / cobalt-precorrin-6B C5,C15-methyltransferase: GK1800.
(11) Cobalt-precorrin 7 <=> Cobalt-precorrin 8. Cobalt-precorrin 7 + S-Adenosyl-L-methionine <=> Cobalt-precorrin 8 + S-Adenosyl-L-homocysteine (R07775, EC 2.1.1.289). Catalysed by precorrin-6B C5,15-methyltransferase / cobalt-precorrin-6B C5,C15-methyltransferase: GK1800.
(12) Cobalt-precorrin 8 <=> Cobyrinate (R05814, EC 5.4.99.60). Catalysed by precorrin-8X/cobalt-precorrin-8 methylmutase: GK1802.
(13) Cobyrinate <=> Cob(II)yrinate a,c diamide. Cobyrinate + 2 L-Glutamine + 2 ATP + 2 H2O <=> Cob(II)yrinate a,c diamide + 2 L-Glutamate + 2 ADP + 2 Orthophosphate (R05815, EC 6.3.5.11). Catalysed by cobyrinic acid a,c-diamide synthase: GK1796.

Reaction sequence 56 (genes listed for only part of it)
(1) beta-D-Glucose 6-phosphate <=> D-Glucono-1,5-lactone 6-phosphate. beta-D-Glucose 6-phosphate + NADP+ <=> D-Glucono-1,5-lactone 6-phosphate + NADPH + H+ (R02736, EC 1.1.1.363, 1.1.1.49). Catalysed by glucose-6-phosphate 1-dehydrogenase: GK2334. Alternatively: beta-D-Glucose 6-phosphate + NAD+ <=> D-Glucono-1,5-lactone 6-phosphate + NADH + H+ (R10907, EC 1.1.1.363). Catalysed by glucose-6-phosphate 1-dehydrogenase: GK2334.
(2) D-Glucono-1,5-lactone 6-phosphate <=> 6-Phospho-D-gluconate. Reaction R02035. No gene is listed for this step.
(3) 6-Phospho-D-gluconate <=> D-Ribulose 5-phosphate. 6-Phospho-D-gluconate + NADP+ <=> D-Ribulose 5-phosphate + CO2 + NADPH + H+ (R01528, EC 1.1.1.44). Catalysed by 6-phosphogluconate dehydrogenase: GK2344. Alternatively: 6-Phospho-D-gluconate + NAD+ <=> D-Ribulose 5-phosphate + CO2 + NADH + H+ (R10221, EC 1.1.1.343). Catalysed by 6-phosphogluconate dehydrogenase: GK2344.
(4) D-Ribulose 5-phosphate <=> D-Xylulose 5-phosphate. Reaction R01529 (GK1178), as in step 4 of reaction sequence 30.
(5) From the product of step 3: D-Ribulose 5-phosphate <=> D-Ribose 5-phosphate. Reaction R01056 (GK3371), as in step 5 of reaction sequence 30.
(6) D-Ribose 5-phosphate + D-Xylulose 5-phosphate <=> Sedoheptulose 7-phosphate + D-Glyceraldehyde 3-phosphate. Reaction R01641 (tkt), as in step 3 of reaction sequence 30.
(7) Sedoheptulose 7-phosphate + D-Glyceraldehyde 3-phosphate <=> D-Erythrose 4-phosphate + D-Fructose 6-phosphate. Reaction R08575 (GK3385), as in step 2 of reaction sequence 30.
(8) D-Erythrose 4-phosphate + D-Xylulose 5-phosphate <=> D-Fructose 6-phosphate + D-Glyceraldehyde 3-phosphate. Reaction R01067 (tkt), as in step 1 of reaction sequence 30.
(9) D-Fructose 6-phosphate <=> alpha-D-Glucose 6-phosphate. Reaction R13199 (GK2924), as in step 2 of reaction sequence 8.
(10) alpha-D-Glucose 6-phosphate <=> beta-D-Glucose 6-phosphate (R02739, EC 5.3.1.9). Catalysed by glucose-6-phosphate isomerase: GK2924.

Reaction sequence 57
(1) L-Glutamate <=> L-Glutamyl-tRNA(Glu). tRNA(Glu) + L-Glutamate + ATP <=> L-Glutamyl-tRNA(Glu) + Diphosphate + AMP (R05578, EC 6.1.1.24). Catalysed by nondiscriminating glutamyl-tRNA synthetase: GK0083.
(2) L-Glutamyl-tRNA(Glu) <=> (S)-4-Amino-5-oxopentanoate. Reaction R04109 (GK2647), as in step 1 of reaction sequence 16.
(3) (S)-4-Amino-5-oxopentanoate <=> 5-Aminolevulinate. Reaction R02272 (GK0471, GK2642), as in step 2 of reaction sequence 16.
(4) 5-Aminolevulinate <=> Porphobilinogen. Reaction R00036 (GK2643), as in step 3 of reaction sequence 16.
(5) Porphobilinogen <=> Hydroxymethylbilane. Reaction R00084 (GK2645), as in step 4 of reaction sequence 16.
(6) Hydroxymethylbilane <=> Uroporphyrinogen III. Reaction R03165 (GK1829, GK2644), as in step 5 of reaction sequence 16.
(7) Uroporphyrinogen III <=> Coproporphyrinogen III. Reaction R03197 (GK0661), as in step 6 of reaction sequence 16.
(8) Coproporphyrinogen III <=> Protoporphyrinogen IX. Coproporphyrinogen III + 2 S-Adenosyl-L-methionine <=> Protoporphyrinogen IX + 2 CO2 + 2 L-Methionine + 2 5'-Deoxyadenosine (R06895, EC 1.3.98.3). Catalysed by oxygen-independent coproporphyrinogen III oxidase: GK0642, GK2507.
(9) Protoporphyrinogen IX <=> Protoporphyrin. Protoporphyrinogen IX + 3 Oxygen <=> Protoporphyrin + 3 Hydrogen peroxide (R03222, EC 1.3.3.4). Catalysed by protoporphyrinogen/coproporphyrinogen III oxidase: GK0663.
(10) Protoporphyrin <=> Heme. Protoporphyrin + Fe2+ <=> Heme + 2 H+ (R00310, EC 4.98.1.1). Catalysed by protoporphyrin/coproporphyrin ferrochelatase: GK0662.

Reaction sequence 58 (genes listed for only part of it)
(1) L-Aspartate <=> 4-Phospho-L-aspartate. Reaction R00480 (dapG, GK3195), as in step 1 of reaction sequence 10.
(2) 4-Phospho-L-aspartate <=> L-Aspartate 4-semialdehyde. Reaction R02291 (GK1275), as in step 2 of reaction sequence 10.
(3) L-Aspartate 4-semialdehyde <=> (2S,4S)-4-Hydroxy-2,3,4,5-tetrahydrodipicolinate. Reaction R10147 (dapA, GK3032), as in step 3 of reaction sequence 10.
(4) (2S,4S)-4-Hydroxy-2,3,4,5-tetrahydrodipicolinate <=> 2,3,4,5-Tetrahydrodipicolinate. Reaction R04198 (GK2185), as in step 4 of reaction sequence 10. Alternatively: Reaction R04199 (GK2185), as in step 4 of reaction sequence 10.
(5) 2,3,4,5-Tetrahydrodipicolinate <=> N-Succinyl-2-L-amino-6-oxoheptanedioate. Reaction R04365. No gene is listed for this step.
(6) N-Succinyl-2-L-amino-6-oxoheptanedioate <=> N-Succinyl-LL-2,6-diaminoheptanedioate. N-Succinyl-LL-2,6-diaminoheptanedioate + 2-Oxoglutarate <=> N-Succinyl-2-L-amino-6-oxoheptanedioate + L-Glutamate (R04475, EC 2.6.1.17). Catalysed by acetylornithine/N-succinyldiaminopimelate aminotransferase: GK0793.
(7) N-Succinyl-LL-2,6-diaminoheptanedioate <=> LL-2,6-Diaminoheptanedioate. N-Succinyl-LL-2,6-diaminoheptanedioate + H2O <=> Succinate + LL-2,6-Diaminoheptanedioate (R02734, EC 3.5.1.18). Catalysed by succinyl-diaminopimelate desuccinylase: GK2831.
(8) LL-2,6-Diaminoheptanedioate <=> meso-2,6-Diaminoheptanedioate. Reaction R02735 (GK2957), as in step 8 of reaction sequence 10.
(9) meso-2,6-Diaminoheptanedioate <=> L-Lysine. Reaction R00451 (GK2300), as in step 9 of reaction sequence 10.

Reaction sequence 59 (genes listed for only part of it)
(1) Malonyl-[acyl-carrier protein] <=> Malonyl-[acp] methyl ester. Reaction R09543. No gene is listed for this step.
(2) Malonyl-[acp] methyl ester <=> 3-Ketoglutaryl-[acp] methyl ester. Malonyl-[acp] methyl ester + Malonyl-[acyl-carrier protein] <=> 3-Ketoglutaryl-[acp] methyl ester + CO2 + Acyl-carrier protein (R10115, EC 2.3.1.179). Catalysed by 3-oxoacyl-[acyl-carrier-protein] synthase II: GK0805.
(3) 3-Ketoglutaryl-[acp] methyl ester <=> 3-Hydroxyglutaryl-[acp] methyl ester. 3-Ketoglutaryl-[acp] methyl ester + NADPH + H+ <=> 3-Hydroxyglutaryl-[acp] methyl ester + NADP+ (R10116, EC 1.1.1.100). Catalysed by 3-oxoacyl-[acyl-carrier protein] reductase: GK1026, GK1190, GK1289, GK1471, GK1655, GK2753, GK2778.
(4) 3-Hydroxyglutaryl-[acp] methyl ester <=> Enoylglutaryl-[acp] methyl ester. 3-Hydroxyglutaryl-[acp] methyl ester <=> Enoylglutaryl-[acp] methyl ester + H2O (R10117, EC 4.2.1.59). Catalysed by 3-hydroxyacyl-[acyl-carrier-protein] dehydratase: GK3329.
(5) Enoylglutaryl-[acp] methyl ester <=> Glutaryl-[acp] methyl ester. Enoylglutaryl-[acp] methyl ester + NADPH + H+ <=> Glutaryl-[acp] methyl ester + NADP+ (R10118, EC 1.3.1.10). Catalysed by enoyl-[acyl-carrier protein] reductase I: GK0834.
(6) Glutaryl-[acp] methyl ester <=> 3-Ketopimeloyl-[acp] methyl ester. Glutaryl-[acp] methyl ester + Malonyl-[acyl-carrier protein] <=> 3-Ketopimeloyl-[acp] methyl ester + CO2 + Acyl-carrier protein (R10119, EC 2.3.1.179). Catalysed by 3-oxoacyl-[acyl-carrier-protein] synthase II: GK0805.
(7) 3-Ketopimeloyl-[acp] methyl ester <=> 3-Hydroxypimeloyl-[acp] methyl ester. 3-Ketopimeloyl-[acp] methyl ester + NADPH + H+ <=> 3-Hydroxypimeloyl-[acp] methyl ester + NADP+ (R10120, EC 1.1.1.100). Catalysed by 3-oxoacyl-[acyl-carrier protein] reductase: GK1026, GK1190, GK1289, GK1471, GK1655, GK2753, GK2778.
(8) 3-Hydroxypimeloyl-[acp] methyl ester <=> Enoylpimeloyl-[acp] methyl ester. 3-Hydroxypimeloyl-[acp] methyl ester <=> Enoylpimeloyl-[acp] methyl ester + H2O (R10121, EC 4.2.1.59). Catalysed by 3-hydroxyacyl-[acyl-carrier-protein] dehydratase: GK3329.
(9) Enoylpimeloyl-[acp] methyl ester <=> Pimeloyl-[acyl-carrier protein] methyl ester. Enoylpimeloyl-[acp] methyl ester + NADPH + H+ <=> Pimeloyl-[acyl-carrier protein] methyl ester + NADP+ (R10122, EC 1.3.1.10). Catalysed by enoyl-[acyl-carrier protein] reductase I: GK0834.
(10) Pimeloyl-[acyl-carrier protein] methyl ester <=> Pimeloyl-[acyl-carrier protein]. Pimeloyl-[acyl-carrier protein] methyl ester + H2O <=> Pimeloyl-[acyl-carrier protein] + Methanol (R09725, EC 3.1.1.85). Catalysed by pimeloyl-[acyl-carrier protein] methyl ester esterase: GK3098.

Reaction sequence 60 (genes listed for only part of it)
(1) D-Glyceraldehyde 3-phosphate + Pyruvate <=> 1-Deoxy-D-xylulose 5-phosphate. Pyruvate + D-Glyceraldehyde 3-phosphate <=> 1-Deoxy-D-xylulose 5-phosphate + CO2 (R05636, EC 2.2.1.7). Catalysed by 1-deoxy-D-xylulose-5-phosphate synthase: GK2392.
(2) 1-Deoxy-D-xylulose 5-phosphate <=> 2-C-Methyl-D-erythritol 4-phosphate. 2-C-Methyl-D-erythritol 4-phosphate + NADP+ <=> 1-Deoxy-D-xylulose 5-phosphate + NADPH + H+ (R05688, EC 1.1.1.267). Catalysed by 1-deoxy-D-xylulose-5-phosphate reductoisomerase: GK1255.
(3) 2-C-Methyl-D-erythritol 4-phosphate <=> 4-(Cytidine 5'-diphospho)-2-C-methyl-D-erythritol. 2-C-Methyl-D-erythritol 4-phosphate + CTP <=> 4-(Cytidine 5'-diphospho)-2-C-methyl-D-erythritol + Diphosphate (R05633, EC 2.7.7.60). Catalysed by 2-C-methyl-D-erythritol 4-phosphate cytidylyltransferase: GK0081.
(4) 4-(Cytidine 5'-diphospho)-2-C-methyl-D-erythritol <=> 2-Phospho-4-(cytidine 5'-diphospho)-2-C-methyl-D-erythritol. 4-(Cytidine 5'-diphospho)-2-C-methyl-D-erythritol + ATP <=> 2-Phospho-4-(cytidine 5'-diphospho)-2-C-methyl-D-erythritol + ADP (R05634, EC 2.7.1.148). Catalysed by 4-diphosphocytidyl-2-C-methyl-D-erythritol kinase: GK0039.
(5) 2-Phospho-4-(cytidine 5'-diphospho)-2-C-methyl-D-erythritol <=> 2-C-Methyl-D-erythritol 2,4-cyclodiphosphate. 2-Phospho-4-(cytidine 5'-diphospho)-2-C-methyl-D-erythritol <=> 2-C-Methyl-D-erythritol 2,4-cyclodiphosphate + CMP (R05637, EC 4.6.1.12). Catalysed by 2-C-methyl-D-erythritol 2,4-cyclodiphosphate synthase: GK0082.
(6) 2-C-Methyl-D-erythritol 2,4-cyclodiphosphate <=> 1-Hydroxy-2-methyl-2-butenyl 4-diphosphate. 2-C-Methyl-D-erythritol 2,4-cyclodiphosphate + 2 Reduced ferredoxin <=> 1-Hydroxy-2-methyl-2-butenyl 4-diphosphate + H2O + 2 Oxidized ferredoxin (R08689, EC 1.17.7.1). Catalysed by (E)-4-hydroxy-3-methylbut-2-enyl-diphosphate synthase: GK2466. Alternatively: 1-Hydroxy-2-methyl-2-butenyl 4-diphosphate + H2O + Oxidized flavodoxin <=> 2-C-Methyl-D-erythritol 2,4-cyclodiphosphate + Reduced flavodoxin (R10859, EC 1.17.7.3). Catalysed by (E)-4-hydroxy-3-methylbut-2-enyl-diphosphate synthase: GK2466.
(7) 1-Hydroxy-2-methyl-2-butenyl 4-diphosphate <=> Isopentenyl diphosphate. 1-Hydroxy-2-methyl-2-butenyl 4-diphosphate + 2 Reduced ferredoxin + 2 H+ <=> Isopentenyl diphosphate + 2 Oxidized ferredoxin + H2O (R05884, EC 1.17.7.4). Catalysed by 4-hydroxy-3-methylbut-2-en-1-yl diphosphate reductase: GK2477.
(8) Isopentenyl diphosphate <=> Dimethylallyl diphosphate. Reaction R01123. No gene is listed for this step.

Reaction sequence 61 (genes listed for only part of it)
(1) Sulfur-carrier protein <=> Adenylyl-[sulfur-carrier protein]. Sulfur-carrier protein + ATP <=> Adenylyl-[sulfur-carrier protein] + Diphosphate (R07459, EC 2.7.7.73). Catalysed by sulfur carrier protein ThiS adenylyltransferase: GK0626.
(2) Adenylyl-[sulfur-carrier protein] <=> Thiocarboxy-[sulfur-carrier protein]. [Enzyme]-S-sulfanylcysteine + Adenylyl-[sulfur-carrier protein] + Reduced acceptor <=> AMP + Thiocarboxy-[sulfur-carrier protein] + [Enzyme]-cysteine + Acceptor (R07461, EC 2.8.1.4). Catalysed by tRNA uracil 4-sulfurtransferase: GK2795.
(3) New starting compound: Glycine <=> Iminoglycine. Glycine + Oxygen <=> Iminoglycine + Hydrogen peroxide (R07463, EC 1.4.3.19). Catalysed by glycine oxidase: GK0623.
(4) 1-Deoxy-D-xylulose 5-phosphate + Iminoglycine + Thiocarboxy-[sulfur-carrier protein] <=> 2-[(2R,5Z)-2-Carboxy-4-methylthiazol-5(2H)-ylidene]ethyl phosphate. 1-Deoxy-D-xylulose 5-phosphate + Iminoglycine + Thiocarboxy-[sulfur-carrier protein] <=> 2-[(2R,5Z)-2-Carboxy-4-methylthiazol-5(2H)-ylidene]ethyl phosphate + Sulfur-carrier protein + 2 H2O (R10247, EC 2.8.1.10). Catalysed by thiazole synthase: GK0625.
(5) 2-[(2R,5Z)-2-Carboxy-4-methylthiazol-5(2H)-ylidene]ethyl phosphate <=> 2-(2-Carboxy-4-methylthiazol-5-yl)ethyl phosphate (R09977, EC 5.3.99.10). Catalysed by thiazole tautomerase (transcriptional regulator TenI): GK0622.
(6) New starting compound: Aminoimidazole ribotide <=> 4-Amino-2-methyl-5-(phosphooxymethyl)pyrimidine. Aminoimidazole ribotide + S-Adenosyl-L-methionine <=> 4-Amino-2-methyl-5-(phosphooxymethyl)pyrimidine + 5'-Deoxyadenosine + L-Methionine + Formate + CO (R03472, EC 4.1.99.17). Catalysed by phosphomethylpyrimidine synthase: GK0370.
(7) 4-Amino-2-methyl-5-(phosphooxymethyl)pyrimidine <=> 4-Amino-5-hydroxymethyl-2-methylpyrimidine diphosphate. Reaction R04509 (GK1510), as in step 3 of reaction sequence 43.
(8) 4-Amino-5-hydroxymethyl-2-methylpyrimidine diphosphate + 2-(2-Carboxy-4-methylthiazol-5-yl)ethyl phosphate <=> Thiamin monophosphate. 4-Amino-5-hydroxymethyl-2-methylpyrimidine diphosphate + 2-(2-Carboxy-4-methylthiazol-5-yl)ethyl phosphate <=> Thiamin monophosphate + Diphosphate + CO2 (R10712, EC 2.5.1.3). Catalysed by thiamine-phosphate pyrophosphorylase: thiC.
(9) Thiamin monophosphate <=> Thiamin diphosphate. Reaction R00617. No gene is listed for this step.

Reaction sequence 62 (genes listed for only part of it)
(1) L-Leucine <=> 4-Methyl-2-oxopentanoate. L-Leucine + 2-Oxoglutarate <=> 4-Methyl-2-oxopentanoate + L-Glutamate (R01090, EC 2.6.1.42). Catalysed by branched-chain amino acid aminotransferase: GK2662.
(2) 4-Methyl-2-oxopentanoate + Enzyme N6-(lipoyl)lysine => [Dihydrolipoyllysine-residue (2-methylpropanoyl)transferase] S-(3-methylbutanoyl)dihydrolipoyllysine. 4-Methyl-2-oxopentanoate + Thiamin diphosphate <=> 3-Methyl-1-hydroxybutyl-ThPP + CO2 (R07601, EC 1.2.4.4). Catalysed by 2-oxoisovalerate dehydrogenase E1 component subunit alpha: GK2027, GK2378; 2-oxoisovalerate dehydrogenase E1 component subunit beta: GK2024, GK2377. Then: 3-Methyl-1-hydroxybutyl-ThPP + Enzyme N6-(lipoyl)lysine <=> [Dihydrolipoyllysine-residue (2-methylpropanoyl)transferase] S-(3-methylbutanoyl)dihydrolipoyllysine + Thiamin diphosphate (R07602, EC 1.2.4.4). Catalysed by 2-oxoisovalerate dehydrogenase E1 component subunit alpha: GK2027, GK2378; 2-oxoisovalerate dehydrogenase E1 component subunit beta: GK2024, GK2377.
(3) [Dihydrolipoyllysine-residue (2-methylpropanoyl)transferase] S-(3-methylbutanoyl)dihydrolipoyllysine <=> 3-Methylbutanoyl-CoA + Enzyme N6-(dihydrolipoyl)lysine. 3-Methylbutanoyl-CoA + Enzyme N6-(dihydrolipoyl)lysine <=> CoA + [Dihydrolipoyllysine-residue (2-methylpropanoyl)transferase] S-(3-methylbutanoyl)dihydrolipoyllysine (R04097, EC 2.3.1.168). Catalysed by 2-oxoisovalerate dehydrogenase E2 component (dihydrolipoyl transacylase): GK2376.
(4) Enzyme N6-(dihydrolipoyl)lysine <=> Enzyme N6-(lipoyl)lysine. Reaction R07618 (GK1061, GK2379), as in step 6 of reaction sequence 3.
(5) From the product of step 3: 3-Methylbutanoyl-CoA <=> 3-Methylcrotonyl-CoA. 3-Methylbutanoyl-CoA + FAD <=> 3-Methylcrotonyl-CoA + FADH2 (R04095, EC 1.3.8.7). Catalysed by acyl-CoA dehydrogenase: GK1028, GK1316, GK1654, GK2780.
(6) 3-Methylcrotonyl-CoA <=> 3-Methylglutaconyl-CoA. Reaction R04138. No gene is listed for this step.
(7) 3-Methylglutaconyl-CoA <=> (S)-3-Hydroxy-3-methylglutaryl-CoA. Reaction R02085. No gene is listed for this step.
(8) (S)-3-Hydroxy-3-methylglutaryl-CoA <=> Acetoacetate. (S)-3-Hydroxy-3-methylglutaryl-CoA <=> Acetyl-CoA + Acetoacetate (R01360, EC 4.1.3.4). Catalysed by hydroxymethylglutaryl-CoA lyase: GK1601.

Reaction sequence 63 (genes listed for only part of it)
(1) Phenylacetic acid <=> Phenylacetyl-CoA. ATP + Phenylacetic acid + CoA <=> AMP + Diphosphate + Phenylacetyl-CoA (R02539, EC 6.2.1.30). Catalysed by phenylacetate-CoA ligase: GK2045.
(2) Phenylacetyl-CoA <=> 2-(1,2-Epoxy-1,2-dihydrophenyl)acetyl-CoA. Phenylacetyl-CoA + Oxygen + NADPH + H+ <=> 2-(1,2-Epoxy-1,2-dihydrophenyl)acetyl-CoA + H2O + NADP+ (R09838, EC 1.14.13.149). Catalysed by ring-1,2-phenylacetyl-CoA epoxidase subunit PaaA: GK1995, GK2044; ring-1,2-phenylacetyl-CoA epoxidase subunit PaaB: GK2043; ring-1,2-phenylacetyl-CoA epoxidase subunit PaaC: GK1993, GK2042; ring-1,2-phenylacetyl-CoA epoxidase subunit PaaD: GK2041.
(3) 2-(1,2-Epoxy-1,2-dihydrophenyl)acetyl-CoA <=> 2-Oxepin-2(3H)-ylideneacetyl-CoA (R09837, EC 5.3.3.18). Catalysed by 2-(1,2-epoxy-1,2-dihydrophenyl)acetyl-CoA isomerase: GK1685, GK2038.
(4) 2-Oxepin-2(3H)-ylideneacetyl-CoA <=> 3-Oxo-5,6-dehydrosuberyl-CoA semialdehyde. Reaction R09836. No gene is listed for this step.
(5) 3-Oxo-5,6-dehydrosuberyl-CoA semialdehyde <=> 3-Oxo-5,6-dehydrosuberyl-CoA. Reaction R09820. No gene is listed for this step.
(6) 3-Oxo-5,6-dehydrosuberyl-CoA <=> 5-Carboxy-2-pentenoyl-CoA. 3-Oxo-5,6-dehydrosuberyl-CoA + CoA <=> 5-Carboxy-2-pentenoyl-CoA + Acetyl-CoA (R09839, EC 2.3.1.223). Catalysed by 2-(1,2-epoxy-1,2-dihydrophenyl)acetyl-CoA isomerase: GK1685, GK2038.
(7) 5-Carboxy-2-pentenoyl-CoA <=> (3S)-3-Hydroxyadipyl-CoA. 5-Carboxy-2-pentenoyl-CoA + H2O <=> (3S)-3-Hydroxyadipyl-CoA (R06942, EC 4.2.1.17). Catalysed by enoyl-CoA hydratase: GK2039.
(8) (3S)-3-Hydroxyadipyl-CoA <=> 3-Oxoadipyl-CoA. (3S)-3-Hydroxyadipyl-CoA + NAD+ <=> 3-Oxoadipyl-CoA + NADH + H+ (R06941, EC 1.1.1.157). Catalysed by 3-hydroxybutyryl-CoA dehydrogenase: GK1319, GK2036, GK3395.
(9) 3-Oxoadipyl-CoA <=> Succinyl-CoA. Succinyl-CoA + Acetyl-CoA <=> CoA + 3-Oxoadipyl-CoA (R00829, EC 2.3.1.16). Catalysed by acetyl-CoA acyltransferase: GK1320, GK2777, GK3007.

Reaction sequence 64 (genes listed for only part of it)
(1) Uroporphyrinogen III <=> Precorrin 2. Reaction R03194 (GK0413, GK1792), as in step 6 of reaction sequence 18.
(2) Precorrin 2 <=> Precorrin 3A. S-Adenosyl-L-methionine + Precorrin 2 <=> S-Adenosyl-L-homocysteine + Precorrin 3A + H+ (R03948, EC 2.1.1.130). Catalysed by precorrin-2/cobalt-factor-2 C20-methyltransferase: GK1799.
(3) Precorrin 3A <=> Precorrin 3B. Reaction R05217. No gene is listed for this step.
(4) Precorrin 3B <=> Precorrin 4. Reaction R05180. No gene is listed for this step.
(5) Precorrin 4 <=> Precorrin 5. S-Adenosyl-L-methionine + Precorrin 4 <=> S-Adenosyl-L-homocysteine + Precorrin 5 (R05181, EC 2.1.1.133). Catalysed by precorrin-4/cobalt-precorrin-4 C11-methyltransferase: GK1798.
(6) Precorrin 5 <=> Precorrin 6X. Reaction R05219. No gene is listed for this step.
(7) Precorrin 6X <=> Precorrin 6Y. Precorrin 6Y + NADP+ <=> Precorrin 6X + NADPH + H+ (R05150, EC 1.3.1.54). Catalysed by precorrin-6A/cobalt-precorrin-6A reductase: GK1803.
(8) Precorrin 6Y <=> Precorrin 8X. 2 S-Adenosyl-L-methionine + Precorrin 6Y <=> 2 S-Adenosyl-L-homocysteine + Precorrin 8X + CO2 (R05149, EC 2.1.1.132). Catalysed by precorrin-6B C5,15-methyltransferase / cobalt-precorrin-6B C5,C15-methyltransferase: GK1800.
(9) Precorrin 8X <=> Hydrogenobyrinate (R05177, EC 5.4.99.61). Catalysed by precorrin-8X/cobalt-precorrin-8 methylmutase: GK1802.
(10) Hydrogenobyrinate <=> Hydrogenobyrinate a,c diamide. Hydrogenobyrinate + 2 L-Glutamine + 2 ATP + 2 H2O <=> Hydrogenobyrinate a,c diamide + 2 Orthophosphate + 2 L-Glutamate + 2 ADP (R05224, EC 6.3.5.9). Catalysed by cobyrinic acid a,c-diamide synthase: GK1796.
(11) Hydrogenobyrinate a,c diamide <=> Cob(II)yrinate a,c diamide. Reaction R05227. No gene is listed for this step.

Reaction sequence 65 (genes listed for only part of it)
(1) Oxaloacetate + Propanoyl-CoA <=> 2-Methylcitrate. 2-Methylcitrate + CoA <=> Propanoyl-CoA + Oxaloacetate + H2O (R00931, EC 2.3.3.5). Catalysed by 2-methylcitrate synthase: GK2736.
(2) 2-Methylcitrate <=> 2-Methyl-trans-aconitate. Reaction R11263. No gene is listed for this step.
(3) 2-Methyl-trans-aconitate <=> (Z)-But-2-ene-1,2,3-tricarboxylate. Reaction R11264. No gene is listed for this step.
(4) (Z)-But-2-ene-1,2,3-tricarboxylate <=> (2S,3R)-3-Hydroxybutane-1,2,3-tricarboxylate. (2S,3R)-3-Hydroxybutane-1,2,3-tricarboxylate <=> (Z)-But-2-ene-1,2,3-tricarboxylate + H2O (R04425, EC 4.2.1.99). Catalysed by aconitate hydratase A / 2-methylisocitrate dehydratase: citB.
(5) (2S,3R)-3-Hydroxybutane-1,2,3-tricarboxylate <=> Succinate. (2S,3R)-3-Hydroxybutane-1,2,3-tricarboxylate <=> Pyruvate + Succinate (R00409, EC 4.1.3.30). Catalysed by isocitrate/methylisocitrate lyase: GK0676.
(6) Succinate <=> Fumarate. Reaction R02164 (sdhA, sdhB, sdhC), as in step 8 of reaction sequence 3.
(7) Fumarate <=> (S)-Malate. Reaction R01082 (GK0426, GK0250), as in step 9 of reaction sequence 3.
(8) (S)-Malate <=> Oxaloacetate. Reaction R00342 (GK2734), as in step 10 of reaction sequence 3. Alternatively: Reaction R00361 (GK1396), as in step 10 of reaction sequence 3.

Reaction sequence 66
(1) Chorismate <=> Anthranilate. Chorismate + Ammonia <=> Anthranilate + Pyruvate + H2O (R00985, EC 4.1.3.27). Catalysed by anthranilate synthase component I: trpE (GK2204). Alternatively: Chorismate + L-Glutamine <=> Anthranilate + Pyruvate + L-Glutamate (R00986, EC 4.1.3.27). Catalysed by anthranilate synthase component I: trpE.

Name of this pathway: Metabolic pathways - Geobacillus kaustophilus
KEGG pathway gka01100
